One subsystem of AGORA2 Bacillus thuringiensis serovar pakistani str T13001, a genome-scale metabolic model of Bacillus thuringiensis serovar pakistani str T13001, version 2.01: 11 reactions and 16 genes.

1. (R)-3-Hydroxybutanoyl-CoA:NADP+ oxidoreductase
   (R)-3-hydroxybutanoyl-CoA(4-) + NADP+ <=> Acetoacetyl-CoA + H+ + NADPH  (cytosol)
   Genes: BTHUR0005_RS06345

2. Formate Dehydrogenase, EC 1.2.1.2
   Formate + NAD+ => CO2 + NADH  (cytosol)
   Genes: (BTHUR0005_RS03105 or BTHUR0005_RS16535) or (BTHUR0005_RS03110 or BTHUR0005_RS16520)

3. glu-L[c]:ferredoxin oxidoreductase (transaminating), EC 1.4.7.1
   Oxidized ferredoxin + 2 L-glutamate <=> 2-Oxoglutarate + Reduced ferredoxin + L-glutamine  (cytosol)
   Genes: 527027.3.688_5.peg

4. Glyoxylate synthase, reversible, EC 2.3.3.9
   CoA + H+ + L-malate <=> Acetyl-CoA + glyoxylate + H2O  (cytosol)
   Genes: 527027.3.4053_44.peg

5. Glyoxylate Oxidase
   glyoxylate + H2O + NAD+ => 2 H+ + NADH + oxalate(2-)  (cytosol)
   Genes: BTHUR0005_RS16440 or BTHUR0005_RS06120

6. Glycolate dehydrogenase (NAD), EC 1.1.1.26
   glyoxylate + H+ + NADH => glycolate + NAD+  (cytosol)
   Genes: (BTHUR0005_RS23575 or BTHUR0005_RS06955) and (BTHUR0005_RS06955 or BTHUR0005_RS23575)

7. Glycolate oxidase, EC 1.1.3.15
   glycolate + O2 => glyoxylate + Hydrogen peroxide  (cytosol)
   Genes: unknown gene and BTHUR0005_RS06280

8. Glycolate Dehydrogenase (NADP), EC 1.1.1.79
   glyoxylate + H+ + NADPH => glycolate + NADP+  (cytosol)
   Genes: (BTHUR0005_RS06955 or BTHUR0005_RS23575) and (BTHUR0005_RS06955 or BTHUR0005_RS23575)

9. Phosphoglycolate Phosphatase, EC 3.1.3.18
   2-phosphonatoglycolate(3-) + H2O => glycolate + phosphate  (cytosol)
   Genes: BTHUR0005_RS10720 or BTHUR0005_RS13725 or BTHUR0005_RS22770

10. tartronate semialdehyde reductase irreversible
   2-Hydroxy-3-oxopropanoate + H+ + NADH => D-glycerate + NAD+  (cytosol)
   Genes: BTHUR0005_RS19460

11. tartronate semialdehyde reductase, NADP, EC 1.1.1.60
   2-Hydroxy-3-oxopropanoate + H+ + NADPH <=> D-glycerate + NADP+  (cytosol)
   Genes: BTHUR0005_RS19460

Subsystem: Glyoxylate and dicarboxylate metabolism